# Cardiolipin Biosynthesis CL(20:4(5Z,8Z,11Z,14Z)/16:1(9Z)/16:0/18:2(9Z,12Z)) (SMP0236391)

Organism: Homo sapiens
Category: Metabolite Pathway / Metabolic

## Summary
Cardiolipin (CL) is an important component of the inner mitochondrial membrane where it constitutes about 20% of the total lipid composition. It is essential for the optimal function of numerous enzymes that are involved in mitochondrial energy metabolism (Wikipedia). Cardiolipin biosynthesis occurs mainly in the mitochondria, but there also exists an alternative synthesis route for CDP-diacylglycerol that takes place in the endoplasmic reticulum. This second route may supplement this pathway. All membrane-localized enzymes are coloured dark green in the image. First, dihydroxyacetone phosphate (or glycerone phosphate) from glycolysis is used by the cytosolic enzyme glycerol-3-phosphate dehydrogenase [NAD(+)] to synthesize sn-glycerol 3-phosphate. Second, the mitochondrial outer membrane enzyme glycerol-3-phosphate acyltransferase esterifies an acyl-group to the sn-1 position of sn-glycerol 3-phosphate to form 1-acyl-sn-glycerol 3-phosphate (lysophosphatidic acid or LPA). Third, the enzyme 1-acyl-sn-glycerol-3-phosphate acyltransferase converts LPA into phosphatidic acid (PA or 1,2-diacyl-sn-glycerol 3-phosphate) by esterifying an acyl-group to the sn-2 position of the glycerol backbone. PA is then transferred to the inner mitochondrial membrane to continue cardiolipin synthesis. Fourth, magnesium-dependent phosphatidate cytidylyltransferase catalyzes the conversion of PA into CDP-diacylglycerol. Fifth, CDP-diacylglycerol--glycerol-3-phosphate 3-phosphatidyltransferase synthesizes phosphatidylglycerophosphate (PGP). Sixth, phosphatidylglycerophosphatase and protein-tyrosine phosphatase dephosphorylates PGP to form phosphatidylglycerol (PG). Last, cardiolipin synthase catalyzes the synthesis of cardiolipin by transferring a phosphatidyl group from a second CDP-diacylglycerol to PG. It requires a divalent metal cation cofactor.

## Proteins
Glycerol-3-phosphate dehydrogenase [NAD(+)], cytoplasmic (GPD1, P21695); 1-Acyl-sn-glycerol-3-phosphate acyltransferase epsilon (AGPAT5, Q9NUQ2); Phosphatidate cytidylyltransferase 2 (CDS2, O95674); CDP-diacylglycerol--glycerol-3-phosphate 3-phosphatidyltransferase, mitochondrial (PGS1, Q32NB8); Phosphatidylglycerophosphatase and protein-tyrosine phosphatase 1 (PTPMT1, Q8WUK0); Cardiolipin synthase (CRLS1, Q9UJA2); Glycerol-3-phosphate acyltransferase

## Genes in the diagram
GPAM

## Metabolites
Arachidonyl-CoA; CDP-DG(16:0/18:2(9Z,12Z)); CDP-DG(20:4(5Z,8Z,11Z,14Z)/16:1(9Z)); Coenzyme A; Cytidine monophosphate; Cytidine triphosphate; Dihydroxyacetone phosphate; Glycerol 3-phosphate; Hydrogen Ion; LysoPA(20:4(5Z,8Z,11Z,14Z)/0:0); NAD; NADH; PA(20:4(5Z,8Z,11Z,14Z)/16:1(9Z)); Palmitoleyl-CoA; PG(16:0/16:0); PGP(20:4(5Z,8Z,11Z,14Z)/16:1(9Z)); Phosphate; Pyrophosphate; Water

## Reactions among these elements
1. Dihydroxyacetone phosphate + NADH => Glycerol 3-phosphate + NAD; catalyst: Glycerol-3-phosphate dehydrogenase [NAD(+)], cytoplasmic (GPD1)
2. Arachidonyl-CoA + Glycerol 3-phosphate => Coenzyme A + LysoPA(20:4(5Z,8Z,11Z,14Z)/0:0); catalyst: Glycerol-3-phosphate acyltransferase (GPAM)
3. LysoPA(20:4(5Z,8Z,11Z,14Z)/0:0) + Palmitoleyl-CoA => PA(20:4(5Z,8Z,11Z,14Z)/16:1(9Z)) + Coenzyme A; catalyst: 1-Acyl-sn-glycerol-3-phosphate acyltransferase epsilon (AGPAT5)
4. Cytidine triphosphate + PA(20:4(5Z,8Z,11Z,14Z)/16:1(9Z)) => Pyrophosphate + CDP-DG(20:4(5Z,8Z,11Z,14Z)/16:1(9Z)); catalyst: Phosphatidate cytidylyltransferase 2 (CDS2)
5. CDP-DG(20:4(5Z,8Z,11Z,14Z)/16:1(9Z)) + Glycerol 3-phosphate => PGP(20:4(5Z,8Z,11Z,14Z)/16:1(9Z)) + Cytidine monophosphate; catalyst: CDP-diacylglycerol--glycerol-3-phosphate 3-phosphatidyltransferase, mitochondrial (PGS1)

## References
PMID 16678169, PMID 21173190, PMID 22409430, PMID 18238778, PMID 16460752, PMID 24549054, PMID 7772607, PMID 14702039, PMID 17974005